# Biotin metabolism - Novosphingobium sp. P6W
KEGG pathway nov00780
Organism: Novosphingobium sp. P6W (Prokaryotes > Bacteria > Alphaproteobacteria > Novosphingobium)
Derived from the reference map by orthology, which does not show that the pathway is active here.
Only part of this genome's gene assignments is listed here.
Class: Metabolism > Metabolism of cofactors and vitamins

[Pimeloyl-ACP biosynthesis, BioC-BioH pathway, malonyl-ACP => pimeloyl-ACP (module M00572, complete in this genome)]
Step 1: Malonyl-[acyl-carrier protein] => Malonyl-[acp] methyl ester. S-Adenosyl-L-methionine + Malonyl-[acyl-carrier protein] <=> S-Adenosyl-L-homocysteine + Malonyl-[acp] methyl ester (R09543, EC 2.1.1.197). Catalysed by malonyl-CoA O-methyltransferase: TQ38_015470.
Step 2: Malonyl-[acp] methyl ester => 3-Ketoglutaryl-[acp] methyl ester. Malonyl-[acp] methyl ester + Malonyl-[acyl-carrier protein] <=> 3-Ketoglutaryl-[acp] methyl ester + CO2 + Acyl-carrier protein (R10115, EC 2.3.1.179). Catalysed by 3-oxoacyl-[acyl-carrier-protein] synthase II: fabF (TQ38_006700).
Step 3: 3-Ketoglutaryl-[acp] methyl ester => 3-Hydroxyglutaryl-[acp] methyl ester. 3-Ketoglutaryl-[acp] methyl ester + NADPH + H+ <=> 3-Hydroxyglutaryl-[acp] methyl ester + NADP+ (R10116, EC 1.1.1.100). Catalysed by 3-oxoacyl-[acyl-carrier protein] reductase: TQ38_008490, TQ38_010885, fabG (TQ38_011450), TQ38_017225, TQ38_019125, TQ38_020305, TQ38_020575, TQ38_023395, TQ38_023930, TQ38_025815.
Step 4: 3-Hydroxyglutaryl-[acp] methyl ester => Enoylglutaryl-[acp] methyl ester. 3-Hydroxyglutaryl-[acp] methyl ester <=> Enoylglutaryl-[acp] methyl ester + H2O (R10117, EC 4.2.1.59). Catalysed by 3-hydroxyacyl-[acyl-carrier-protein] dehydratase: fabZ (TQ38_012105).
Step 5: Enoylglutaryl-[acp] methyl ester => Glutaryl-[acp] methyl ester. Enoylglutaryl-[acp] methyl ester + NADPH + H+ <=> Glutaryl-[acp] methyl ester + NADP+ (R10118, EC 1.3.1.10). Catalysed by enoyl-[acyl-carrier protein] reductase I: TQ38_000390.
Step 6: Glutaryl-[acp] methyl ester => 3-Ketopimeloyl-[acp] methyl ester. Glutaryl-[acp] methyl ester + Malonyl-[acyl-carrier protein] <=> 3-Ketopimeloyl-[acp] methyl ester + CO2 + Acyl-carrier protein (R10119, EC 2.3.1.179). Catalysed by 3-oxoacyl-[acyl-carrier-protein] synthase II: fabF.
Step 7: 3-Ketopimeloyl-[acp] methyl ester => 3-Hydroxypimeloyl-[acp] methyl ester. 3-Ketopimeloyl-[acp] methyl ester + NADPH + H+ <=> 3-Hydroxypimeloyl-[acp] methyl ester + NADP+ (R10120, EC 1.1.1.100). Catalysed by 3-oxoacyl-[acyl-carrier protein] reductase: TQ38_008490, TQ38_010885, fabG, TQ38_017225, TQ38_019125, TQ38_020305, TQ38_020575, TQ38_023395, TQ38_023930, TQ38_025815.
Step 8: 3-Hydroxypimeloyl-[acp] methyl ester => Enoylpimeloyl-[acp] methyl ester. 3-Hydroxypimeloyl-[acp] methyl ester <=> Enoylpimeloyl-[acp] methyl ester + H2O (R10121, EC 4.2.1.59). Catalysed by 3-hydroxyacyl-[acyl-carrier-protein] dehydratase: fabZ.
Step 9: Enoylpimeloyl-[acp] methyl ester => Pimeloyl-[acyl-carrier protein] methyl ester. Enoylpimeloyl-[acp] methyl ester + NADPH + H+ <=> Pimeloyl-[acyl-carrier protein] methyl ester + NADP+ (R10122, EC 1.3.1.10). Catalysed by enoyl-[acyl-carrier protein] reductase I: TQ38_000390.
Step 10: Pimeloyl-[acyl-carrier protein] methyl ester => Pimeloyl-[acyl-carrier protein]. Pimeloyl-[acyl-carrier protein] methyl ester + H2O <=> Pimeloyl-[acyl-carrier protein] + Methanol (R09725, EC 3.1.1.85). Catalysed by pimeloyl-[acyl-carrier protein] methyl ester esterase: TQ38_015465.

[Biotin biosynthesis, pimeloyl-ACP/CoA => biotin (module M00123, complete in this genome)]
Step 1: Pimeloyl-[acyl-carrier protein] => 8-Amino-7-oxononanoate. Pimeloyl-[acyl-carrier protein] + L-Alanine <=> 8-Amino-7-oxononanoate + Acyl-carrier protein + CO2 (R10124, EC 2.3.1.47). Catalysed by 8-amino-7-oxononanoate synthase: bioF (TQ38_015460).
Step 2: New starting compound: Pimeloyl-CoA => 8-Amino-7-oxononanoate. Pimeloyl-CoA + L-Alanine <=> 8-Amino-7-oxononanoate + CoA + CO2 (R03210, EC 2.3.1.47). Catalysed by 8-amino-7-oxononanoate synthase: bioF.
Step 3: 8-Amino-7-oxononanoate => 7,8-Diaminononanoate. S-Adenosyl-L-methionine + 8-Amino-7-oxononanoate <=> S-Adenosyl-4-methylthio-2-oxobutanoate + 7,8-Diaminononanoate (R03231, EC 2.6.1.62). Catalysed by adenosylmethionine---8-amino-7-oxononanoate aminotransferase: TQ38_015480.
Step 4: 7,8-Diaminononanoate => Dethiobiotin. ATP + 7,8-Diaminononanoate + CO2 <=> ADP + Orthophosphate + Dethiobiotin (R03182, EC 6.3.3.3). Catalysed by dethiobiotin synthetase: TQ38_015475.
Step 5: Dethiobiotin => Biotin. Dethiobiotin + Sulfur donor + 2 S-Adenosyl-L-methionine + 2 e- + 2 H+ <=> Biotin + 2 L-Methionine + 2 5'-Deoxyadenosine (R01078, EC 2.8.1.6). Catalysed by biotin synthase: bioB (TQ38_011165).

[Further reactions]
8-Amino-7-(carboxyamino)nonanoate => Dethiobiotin. 8-Amino-7-(carboxyamino)nonanoate + ATP <=> Dethiobiotin + ADP + Orthophosphate (R12934, EC 6.3.3.3). Catalysed by dethiobiotin synthetase: TQ38_015475.
Biotin => Biotinyl-5'-AMP. ATP + Biotin <=> Diphosphate + Biotinyl-5'-AMP (R01074, EC 6.3.4.15). Catalysed by BirA family transcriptional regulator, biotin operon repressor / biotin---[acetyl-CoA-carboxylase] ligase: TQ38_008280.
Biotinyl-5'-AMP => Holo-[carboxylase]. Biotinyl-5'-AMP + Apo-[carboxylase] <=> AMP + Holo-[carboxylase] (R05145, EC 6.3.4.15). Catalysed by BirA family transcriptional regulator, biotin operon repressor / biotin---[acetyl-CoA-carboxylase] ligase: TQ38_008280.

[Modules complete in this genome]
Biotin biosynthesis, pimeloyl-ACP/CoA => biotin (M00123)
Pimeloyl-ACP biosynthesis, BioC-BioH pathway, malonyl-ACP => pimeloyl-ACP (M00572)
